Toluene degradation - Kosakonia sp. CCTCC M2018092
KEGG pathway kot00623
Organism: Kosakonia sp. CCTCC M2018092 (Prokaryotes > Bacteria > Enterobacteria > Kosakonia)
Derived from the reference map by orthology, which does not show that the pathway is active here.
Class: Metabolism > Xenobiotics biodegradation and metabolism

[Reactions]
  3-Chloro-2-methyldienelactone => 3-Chloro-2-methylmaleylacetate. 3-Chloro-2-methyldienelactone + H2O <=> 3-Chloro-2-methylmaleylacetate (R09220, EC 3.1.1.45). Catalysed by carboxymethylenebutenolidase: EH164_21335.
  2-Chloro-5-methyl-cis-dienelactone => 2-Chloro-5-methylmaleylacetate. 2-Chloro-5-methyl-cis-dienelactone + H2O <=> 2-Chloro-5-methylmaleylacetate (R09222, EC 3.1.1.45). Catalysed by carboxymethylenebutenolidase: EH164_21335.
